# Metabolic pathways - Helicobacter acinonychis (part 2 of 4)
KEGG pathway hac01100
Organism: Helicobacter acinonychis (Prokaryotes > Bacteria > Campylobacterota > Helicobacter)
The steps and any description are KEGG's general ones. This genome's genes are matched to them by orthology.

Adenine ribonucleotide biosynthesis, IMP => ADP,ATP (module M00049, complete in this genome):
(2) N6-(1,2-Dicarboxyethyl)-AMP <=> AMP. N6-(1,2-Dicarboxyethyl)-AMP <=> Fumarate + AMP (R01083, EC 4.3.2.2). Catalysed by adenylosuccinate lyase: purB (Hac_0429).
(3) AMP <=> ADP. ATP + AMP <=> 2 ADP (R00127, EC 2.7.4.3). Catalysed by adenylate kinase: adk (Hac_0834).
(4) ADP <=> ATP. ATP + NDP <=> ADP + Nucleoside triphosphate (R00331, EC 2.7.4.6). Catalysed by nucleoside-diphosphate kinase: ndk.

CMP-KDO biosynthesis, ribulose-5P => CMP-KDO (module M00063, complete in this genome):
(1) D-Ribulose 5-phosphate <=> D-Arabinose 5-phosphate. D-Arabinose 5-phosphate <=> D-Ribulose 5-phosphate (R01530, EC 5.3.1.13). Catalysed by arabinose-5-phosphate isomerase: Hac_0115.
(2) D-Arabinose 5-phosphate <=> 3-Deoxy-D-manno-octulosonate 8-phosphate. 3-Deoxy-D-manno-octulosonate 8-phosphate + Orthophosphate <=> Phosphoenolpyruvate + D-Arabinose 5-phosphate + H2O (R03254, EC 2.5.1.55). Catalysed by 2-dehydro-3-deoxyphosphooctonate aldolase (KDO 8-P synthase): kdsA (Hac_0256).
(3) 3-Deoxy-D-manno-octulosonate 8-phosphate <=> 3-Deoxy-D-manno-octulosonate. 3-Deoxy-D-manno-octulosonate 8-phosphate + H2O <=> 3-Deoxy-D-manno-octulosonate + Orthophosphate (R03350, EC 3.1.3.45). Catalysed by 3-deoxy-D-manno-octulosonate 8-phosphate phosphatase (KDO 8-P phosphatase): Hac_1677.
(4) 3-Deoxy-D-manno-octulosonate <=> CMP-3-deoxy-D-manno-octulosonate. CTP + 3-Deoxy-D-manno-octulosonate <=> Diphosphate + CMP-3-deoxy-D-manno-octulosonate (R03351, EC 2.7.7.38). Catalysed by 3-deoxy-manno-octulosonate cytidylyltransferase (CMP-KDO synthetase): kdsB (Hac_0307).

Entner-Doudoroff pathway, glucose-6P => glyceraldehyde-3P + pyruvate (module M00008, complete in this genome):
(1) beta-D-Glucose 6-phosphate <=> D-Glucono-1,5-lactone 6-phosphate. beta-D-Glucose 6-phosphate + NADP+ <=> D-Glucono-1,5-lactone 6-phosphate + NADPH + H+ (R02736, EC 1.1.1.363, 1.1.1.49). Catalysed by glucose-6-phosphate 1-dehydrogenase: unnamed protein product (Hac_0441).
(2) D-Glucono-1,5-lactone 6-phosphate <=> 6-Phospho-D-gluconate. D-Glucono-1,5-lactone 6-phosphate + H2O <=> 6-Phospho-D-gluconate (R02035, EC 3.1.1.31). Catalysed by 6-phosphogluconolactonase: pgl (Hac_0440).
(3) 6-Phospho-D-gluconate <=> 2-Dehydro-3-deoxy-6-phospho-D-gluconate. 6-Phospho-D-gluconate <=> 2-Dehydro-3-deoxy-6-phospho-D-gluconate + H2O (R02036, EC 4.2.1.12). Catalysed by phosphogluconate dehydratase: edd (Hac_0442).
(4) 2-Dehydro-3-deoxy-6-phospho-D-gluconate <=> D-Glyceraldehyde 3-phosphate + Pyruvate (R05605, EC 4.1.2.14). Catalysed by 2-dehydro-3-deoxyphosphogluconate aldolase / (4S)-4-hydroxy-2-oxoglutarate aldolase: eda (Hac_0443).

Fatty acid biosynthesis, initiation (module M00082, complete in this genome):
(1) Acetyl-CoA <=> Malonyl-CoA. ATP + Acetyl-CoA + HCO3- <=> ADP + Orthophosphate + Malonyl-CoA (R00742, EC 6.4.1.2). Catalysed by acetyl-CoA carboxylase, biotin carboxylase subunit: accC (Hac_0497); acetyl-CoA carboxylase carboxyl transferase subunit alpha: accA (Hac_0778); acetyl-CoA carboxylase carboxyl transferase subunit beta: accD (Hac_1026); acetyl-CoA carboxylase biotin carboxyl carrier protein: accB (Hac_0496).
(2) Malonyl-CoA <=> Malonyl-[acyl-carrier protein]. Malonyl-CoA + Acyl-carrier protein <=> CoA + Malonyl-[acyl-carrier protein] (R01626, EC 2.3.1.39). Catalysed by [acyl-carrier-protein] S-malonyltransferase: fabD (Hac_1515).
(3) From the substrate of step 1: Acetyl-CoA <=> Acetyl-[acyl-carrier protein]. Reaction R01624. No gene is listed for this step.
(4) Acetyl-[acyl-carrier protein] + Malonyl-[acyl-carrier protein] <=> Acetoacetyl-[acp]. Reaction R04355 (fabF), as in step 1 of module M00083.
  Alternative to steps 3-4: Acetyl-CoA + Malonyl-[acyl-carrier protein] <=> Acetoacetyl-[acp]. Acetyl-CoA + Malonyl-[acyl-carrier protein] <=> Acetoacetyl-[acp] + CoA + CO2 (R10707, EC 2.3.1.180). Catalysed by 3-oxoacyl-[acyl-carrier-protein] synthase III: fabH (Hac_0387).

UDP-Glc biosynthesis, Glc => UDP-Glc (module M00549, complete in this genome):
(1) alpha-D-Glucose <=> alpha-D-Glucose 6-phosphate. ATP + alpha-D-Glucose <=> ADP + alpha-D-Glucose 6-phosphate (R01786, EC 2.7.1.2). Catalysed by glucokinase: glk (Hac_0439).
(2) alpha-D-Glucose 6-phosphate <=> D-Glucose 1-phosphate. D-Glucose 1-phosphate <=> alpha-D-Glucose 6-phosphate (R00959, EC 5.4.2.2). Catalysed by phosphomannomutase / phosphoglucomutase: algC (Hac_0209).
(3) D-Glucose 1-phosphate <=> UDP-glucose. UTP + D-Glucose 1-phosphate <=> Diphosphate + UDP-glucose (R00289, EC 2.7.7.9). Catalysed by UTP--glucose-1-phosphate uridylyltransferase: galU (Hac_1068).

Phosphatidylethanolamine (PE) biosynthesis, PA => PS => PE (module M00093, complete in this genome):
(1) Phosphatidate <=> CDP-diacylglycerol. CTP + Phosphatidate <=> Diphosphate + CDP-diacylglycerol (R01799, EC 2.7.7.41). Catalysed by phosphatidate cytidylyltransferase: cdsA (Hac_1504).
(2) CDP-diacylglycerol <=> Phosphatidylserine. CDP-diacylglycerol + L-Serine <=> CMP + Phosphatidylserine (R01800, EC 2.7.8.8). Catalysed by CDP-diacylglycerol---serine O-phosphatidyltransferase: pssA (Hac_1181).
(3) Phosphatidylserine <=> Phosphatidylethanolamine. Phosphatidylserine <=> Phosphatidylethanolamine + CO2 (R02055, EC 4.1.1.65). Catalysed by phosphatidylserine decarboxylase: psd (Hac_0198).

Cysteine biosynthesis, serine => cysteine (module M00021, complete in this genome):
(1) L-Serine <=> O-Acetyl-L-serine. L-Serine + Acetyl-CoA <=> O-Acetyl-L-serine + CoA (R00586, EC 2.3.1.30). Catalysed by serine O-acetyltransferase: cysE (Hac_0304).
(2) O-Acetyl-L-serine + Hydrogen sulfide <=> L-Cysteine. O-Acetyl-L-serine + Hydrogen sulfide <=> L-Cysteine + Acetate (R00897, EC 2.5.1.47). Catalysed by cysteine synthase: cysK (Hac_1465).

Phosphate acetyltransferase-acetate kinase pathway, acetyl-CoA => acetate (module M00579, complete in this genome):
(1) Acetyl-CoA <=> Acetyl phosphate. Acetyl-CoA + Orthophosphate <=> CoA + Acetyl phosphate (R00230, EC 2.3.1.8). Catalysed by phosphate acetyltransferase: pta (Hac_1290).
(2) Acetyl phosphate <=> Acetate. ATP + Acetate <=> ADP + Acetyl phosphate (R00315, EC 2.7.2.1). Catalysed by acetate kinase: ackA (Hac_1289).

Proline degradation, proline => glutamate (module M00970, complete in this genome):
(1) L-Proline <=> (S)-1-Pyrroline-5-carboxylate. L-Proline + Quinone <=> (S)-1-Pyrroline-5-carboxylate + Hydroquinone (R01253, EC 1.5.5.2). Catalysed by RHH-type transcriptional regulator, proline utilization regulon repressor / proline dehydrogenase / delta 1-pyrroline-5-carboxylate dehydrogenase: putA (Hac_1557).
(2) (S)-1-Pyrroline-5-carboxylate <=> L-Glutamate 5-semialdehyde. L-Glutamate 5-semialdehyde <=> (S)-1-Pyrroline-5-carboxylate + H2O (R03314). Non-enzymatic.
(3) L-Glutamate 5-semialdehyde <=> L-Glutamate. L-Glutamate 5-semialdehyde + NADP+ + H2O <=> L-Glutamate + NADPH + H+ (R13148, EC 1.2.1.88). Catalysed by RHH-type transcriptional regulator, proline utilization regulon repressor / proline dehydrogenase / delta 1-pyrroline-5-carboxylate dehydrogenase: putA.

GDP-L-Fuc biosynthesis, GDP-Man => GDP-L-Fuc (module M01016, complete in this genome):
(1) GDP-mannose <=> GDP-4-dehydro-6-deoxy-D-mannose. GDP-mannose <=> GDP-4-dehydro-6-deoxy-D-mannose + H2O (R00888, EC 4.2.1.47). Catalysed by GDPmannose 4,6-dehydratase: gmd (Hac_0056).
(2) GDP-4-dehydro-6-deoxy-D-mannose <=> GDP-L-fucose. GDP-L-fucose + NADP+ <=> GDP-4-dehydro-6-deoxy-D-mannose + NADPH + H+ (R05692, EC 1.1.1.271). Catalysed by GDP-L-fucose synthase: wbcJ (Hac_0057).

Citrate cycle (TCA cycle, Krebs cycle) (module M00009, partly present):
(1) Acetyl-CoA + Oxaloacetate <=> Citrate. Reaction R00351 (gltA), as in step 1 of module M00010.
(2) Citrate <=> Isocitrate. Reaction R01325 (acnB), as in step 2 of module M00010. Then: Reaction R01900 (acnB), as in step 2 of module M00010. Alternatively: Reaction R01324 (acnB), as in step 2 of module M00010.
(3) Isocitrate <=> 2-Oxoglutarate. Reaction R01899 (icdA), as in step 3 of module M00010. Then: Reaction R00268 (icdA), as in step 3 of module M00010. Alternatively: Reaction R00267 (icdA), as in step 3 of module M00010.
(4) 2-Oxoglutarate + Enzyme N6-(lipoyl)lysine => [Dihydrolipoyllysine-residue succinyltransferase] S-succinyldihydrolipoyllysine. Reaction R00621 then R03316 or R01700. No gene is listed for this step.
(5) [Dihydrolipoyllysine-residue succinyltransferase] S-succinyldihydrolipoyllysine => Succinyl-CoA + Enzyme N6-(dihydrolipoyl)lysine. Reaction R02570. No gene is listed for this step.
(6) Enzyme N6-(dihydrolipoyl)lysine <=> Enzyme N6-(lipoyl)lysine. Reaction R07618. No gene is listed for this step.
  Alternative to steps 4-5: 2-Oxoglutarate <=> Succinyl-CoA. 2 Reduced ferredoxin + Succinyl-CoA + CO2 + 2 H+ <=> 2 Oxidized ferredoxin + 2-Oxoglutarate + CoA (R01197, EC 1.2.7.11, 1.2.7.3). Catalysed by 2-oxoglutarate/2-oxoacid ferredoxin oxidoreductase subunit alpha: oorA (Hac_1422); 2-oxoglutarate/2-oxoacid ferredoxin oxidoreductase subunit beta: oorB (Hac_1421); 2-oxoglutarate ferredoxin oxidoreductase subunit delta: oorD (Hac_1423); 2-oxoglutarate ferredoxin oxidoreductase subunit gamma: oorC (Hac_1420).
(7) Succinyl-CoA <=> Succinate. Reaction R00405 or R00432 or R00727 or R10343. No gene is listed for this step.
(8) Succinate <=> Fumarate. Quinone + Succinate <=> Hydroquinone + Fumarate (R02164, EC 1.3.5.1). Catalysed by succinate dehydrogenase flavoprotein subunit: frdA (Hac_0377); succinate dehydrogenase iron-sulfur subunit: frdB (Hac_0376); succinate dehydrogenase subunit C: frdC (Hac_0378).
(9) Fumarate <=> (S)-Malate. (S)-Malate <=> Fumarate + H2O (R01082, EC 4.2.1.2). Catalysed by fumarate hydratase, class II: fumC (Hac_0131).
(10) (S)-Malate <=> Oxaloacetate. (S)-Malate + Quinone <=> Oxaloacetate + Hydroquinone (R00361, EC 1.1.5.4). Catalysed by malate dehydrogenase (quinone): Hac_1519.

Reductive pentose phosphate cycle (Calvin cycle) (module M00165, partly present):
(1) CO2 + D-Ribulose 1,5-bisphosphate <=> 3-Phospho-D-glycerate. Reaction R00024. No gene is listed for this step.
(2) 3-Phospho-D-glycerate <=> 3-Phospho-D-glyceroyl phosphate. ATP + 3-Phospho-D-glycerate <=> ADP + 3-Phospho-D-glyceroyl phosphate (R01512, EC 2.7.2.3). Catalysed by phosphoglycerate kinase: pgk (Hac_0274).
(3) 3-Phospho-D-glyceroyl phosphate <=> D-Glyceraldehyde 3-phosphate. D-Glyceraldehyde 3-phosphate + Orthophosphate + NAD+ <=> 3-Phospho-D-glyceroyl phosphate + NADH + H+ (R01061, EC 1.2.1.12). Catalysed by glyceraldehyde 3-phosphate dehydrogenase (phosphorylating): gap (Hac_0275), gapA (Hac_0698).
(4) D-Glyceraldehyde 3-phosphate <=> Glycerone phosphate (R01015, EC 5.3.1.1). Catalysed by triosephosphate isomerase (TIM): tim (Hac_0379).
(5) D-Glyceraldehyde 3-phosphate + Glycerone phosphate <=> D-Fructose 1,6-bisphosphate. D-Fructose 1,6-bisphosphate <=> Glycerone phosphate + D-Glyceraldehyde 3-phosphate (R01068, EC 4.1.2.13). Catalysed by fructose-bisphosphate aldolase, class II: fba (Hac_0357).
(6) D-Fructose 1,6-bisphosphate <=> D-Fructose 6-phosphate. D-Fructose 1,6-bisphosphate + H2O <=> D-Fructose 6-phosphate + Orthophosphate (R00762, EC 3.1.3.11). Catalysed by fructose-1,6-bisphosphatase I: fbp (Hac_1780).
(7) D-Fructose 6-phosphate + D-Glyceraldehyde 3-phosphate <=> D-Erythrose 4-phosphate + D-Xylulose 5-phosphate. Reaction R01067 (tktA), as in step 1 of module M00007.
(8) D-Erythrose 4-phosphate + Glycerone phosphate <=> Sedoheptulose 1,7-bisphosphate. Sedoheptulose 1,7-bisphosphate <=> Glycerone phosphate + D-Erythrose 4-phosphate (R01829, EC 4.1.2.13). Catalysed by fructose-bisphosphate aldolase, class II: fba.
(9) From the product of step 7: D-Erythrose 4-phosphate + D-Fructose 6-phosphate <=> Sedoheptulose 7-phosphate + D-Glyceraldehyde 3-phosphate. Reaction R08575 (tal), as in step 2 of module M00007.
(10) From the product of step 8: Sedoheptulose 1,7-bisphosphate <=> Sedoheptulose 7-phosphate. Reaction R01845. No gene is listed for this step.
(11) Sedoheptulose 7-phosphate + D-Glyceraldehyde 3-phosphate <=> D-Ribose 5-phosphate + D-Xylulose 5-phosphate. Reaction R01641 (tktA), as in step 3 of module M00007.
(12) D-Ribose 5-phosphate <=> D-Ribulose 5-phosphate. Reaction R01056 (rpiB), as in step 5 of module M00007.
(13) From the product of step 11: D-Xylulose 5-phosphate <=> D-Ribulose 5-phosphate. Reaction R01529 (rpe), as in step 4 of module M00007.
(14) D-Ribulose 5-phosphate <=> D-Ribulose 1,5-bisphosphate. Reaction R01523. No gene is listed for this step.

Pentose phosphate pathway (Pentose phosphate cycle) (module M00004, partly present):
(1) beta-D-Glucose 6-phosphate <=> D-Glucono-1,5-lactone 6-phosphate. Reaction R02736 (unnamed protein product), as in step 1 of module M00008. Alternatively: beta-D-Glucose 6-phosphate + NAD+ <=> D-Glucono-1,5-lactone 6-phosphate + NADH + H+ (R10907, EC 1.1.1.363). Catalysed by glucose-6-phosphate 1-dehydrogenase: unnamed protein product.
(2) D-Glucono-1,5-lactone 6-phosphate <=> 6-Phospho-D-gluconate. Reaction R02035 (pgl), as in step 2 of module M00008.
(3) 6-Phospho-D-gluconate <=> D-Ribulose 5-phosphate. Reaction R01528 or R10221. No gene is listed for this step.
(4) D-Ribulose 5-phosphate <=> D-Xylulose 5-phosphate. Reaction R01529 (rpe), as in step 4 of module M00007.
(5) From the product of step 3: D-Ribulose 5-phosphate <=> D-Ribose 5-phosphate. Reaction R01056 (rpiB), as in step 5 of module M00007.
(6) D-Ribose 5-phosphate + D-Xylulose 5-phosphate <=> Sedoheptulose 7-phosphate + D-Glyceraldehyde 3-phosphate. Reaction R01641 (tktA), as in step 3 of module M00007.
(7) Sedoheptulose 7-phosphate + D-Glyceraldehyde 3-phosphate <=> D-Erythrose 4-phosphate + D-Fructose 6-phosphate. Reaction R08575 (tal), as in step 2 of module M00007.
(8) D-Erythrose 4-phosphate + D-Xylulose 5-phosphate <=> D-Fructose 6-phosphate + D-Glyceraldehyde 3-phosphate. Reaction R01067 (tktA), as in step 1 of module M00007.
(9) D-Fructose 6-phosphate <=> alpha-D-Glucose 6-phosphate. alpha-D-Glucose 6-phosphate <=> D-Fructose 6-phosphate (R13199, EC 5.3.1.9). Catalysed by glucose-6-phosphate isomerase: pgi (Hac_1346).
(10) alpha-D-Glucose 6-phosphate <=> beta-D-Glucose 6-phosphate (R02739, EC 5.3.1.9). Catalysed by glucose-6-phosphate isomerase: pgi.

Tetrahydrofolate biosynthesis, GTP => THF (module M00126, partly present):
(1) GTP <=> Formamidopyrimidine nucleoside triphosphate. Reaction R00428 (folE, Hac_1035), as in step 1 of module M00988.
(2) Formamidopyrimidine nucleoside triphosphate <=> 2,5-Diaminopyrimidine nucleoside triphosphate. Reaction R05046 (folE, Hac_1035), as in step 2 of module M00988.
(3) 2,5-Diaminopyrimidine nucleoside triphosphate <=> 2,5-Diamino-6-(5'-triphosphoryl-3',4'-trihydroxy-2'-oxopentyl)-amino-4-oxopyrimidine. Reaction R05048 (folE, Hac_1035), as in step 3 of module M00988.
(4) 2,5-Diamino-6-(5'-triphosphoryl-3',4'-trihydroxy-2'-oxopentyl)-amino-4-oxopyrimidine <=> 7,8-Dihydroneopterin 3'-triphosphate. Reaction R04639 (folE, Hac_1035), as in step 4 of module M00988.
(5) 7,8-Dihydroneopterin 3'-triphosphate <=> Dihydroneopterin phosphate. Reaction R04638. No gene is listed for this step.
(6) Dihydroneopterin phosphate <=> 7,8-Dihydroneopterin. Reaction R04621. No gene is listed for this step.
(7) 7,8-Dihydroneopterin <=> 6-(Hydroxymethyl)-7,8-dihydropterin. 7,8-Dihydroneopterin <=> Glycolaldehyde + 6-(Hydroxymethyl)-7,8-dihydropterin (R03504, EC 4.1.2.25). Catalysed by 7,8-dihydroneopterin aldolase/epimerase/oxygenase: folB (Hac_0074).
(8) 6-(Hydroxymethyl)-7,8-dihydropterin <=> 6-Hydroxymethyl-7,8-dihydropterin diphosphate. ATP + 6-(Hydroxymethyl)-7,8-dihydropterin <=> AMP + 6-Hydroxymethyl-7,8-dihydropterin diphosphate (R03503, EC 2.7.6.3). Catalysed by 2-amino-4-hydroxy-6-hydroxymethyldihydropteridine diphosphokinase: folK (Hac_1140).
(9) From the product of step 7: 6-(Hydroxymethyl)-7,8-dihydropterin <=> Dihydropteroate. 6-(Hydroxymethyl)-7,8-dihydropterin + 4-Aminobenzoate <=> Dihydropteroate + H2O (R03066, EC 2.5.1.15). Catalysed by dihydropteroate synthase: folP (Hac_1643).
(10) From the product of step 8: 6-Hydroxymethyl-7,8-dihydropterin diphosphate <=> Dihydropteroate. 6-Hydroxymethyl-7,8-dihydropterin diphosphate + 4-Aminobenzoate <=> Diphosphate + Dihydropteroate (R03067, EC 2.5.1.15). Catalysed by dihydropteroate synthase: folP.
(11) Dihydropteroate <=> Dihydrofolate. ATP + Dihydropteroate + L-Glutamate <=> ADP + Orthophosphate + Dihydrofolate (R02237, EC 6.3.2.12, 6.3.2.17). Catalysed by dihydrofolate synthase / folylpolyglutamate synthase: folC (Hac_0295).
(12) Dihydrofolate <=> Tetrahydrofolate. Reaction R00936 or R00939. No gene is listed for this step.

KDO2-lipid A biosynthesis, Raetz pathway, LpxL-LpxM type (module M00060, partly present):
(1) UDP-N-acetyl-alpha-D-glucosamine <=> UDP-3-O-(3-hydroxytetradecanoyl)-N-acetylglucosamine. (3R)-3-Hydroxytetradecanoyl-[acyl-carrier protein] + UDP-N-acetyl-alpha-D-glucosamine <=> Acyl-carrier protein + UDP-3-O-(3-hydroxytetradecanoyl)-N-acetylglucosamine (R04567, EC 2.3.1.129). Catalysed by UDP-N-acetylglucosamine acyltransferase: lpxA (Hac_0063).
(2) UDP-3-O-(3-hydroxytetradecanoyl)-N-acetylglucosamine <=> UDP-3-O-(3-hydroxytetradecanoyl)-D-glucosamine. UDP-3-O-(3-hydroxytetradecanoyl)-N-acetylglucosamine + H2O <=> UDP-3-O-(3-hydroxytetradecanoyl)-D-glucosamine + Acetate (R04587, EC 3.5.1.108). Catalysed by UDP-3-O-[3-hydroxymyristoyl] N-acetylglucosamine deacetylase: lpxC (Hac_1163).
(3) UDP-3-O-(3-hydroxytetradecanoyl)-D-glucosamine <=> UDP-2,3-bis(3-hydroxytetradecanoyl)glucosamine. UDP-3-O-(3-hydroxytetradecanoyl)-D-glucosamine + (3R)-3-Hydroxytetradecanoyl-[acyl-carrier protein] <=> UDP-2,3-bis(3-hydroxytetradecanoyl)glucosamine + Acyl-carrier protein (R04550, EC 2.3.1.191). Catalysed by UDP-3-O-[3-hydroxymyristoyl] glucosamine N-acyltransferase: lpxD (Hac_0381).
(4) UDP-2,3-bis(3-hydroxytetradecanoyl)glucosamine <=> Lipid X. UDP-2,3-bis(3-hydroxytetradecanoyl)glucosamine + H2O <=> UMP + Lipid X (R04549, EC 3.6.1.54). Catalysed by UDP-2,3-diacylglucosamine hydrolase: Hac_0452.
(5) UDP-2,3-bis(3-hydroxytetradecanoyl)glucosamine + Lipid X <=> Lipid A disaccharide. UDP-2,3-bis(3-hydroxytetradecanoyl)glucosamine + Lipid X <=> UDP + Lipid A disaccharide (R04606, EC 2.4.1.182). Catalysed by lipid-A-disaccharide synthase: lpxB (Hac_1230).
(6) Lipid A disaccharide <=> 2,3,2'3'-Tetrakis(3-hydroxytetradecanoyl)-D-glucosaminyl-1,6-beta-D-glucosamine 1,4'-bisphosphate. ATP + Lipid A disaccharide <=> ADP + 2,3,2'3'-Tetrakis(3-hydroxytetradecanoyl)-D-glucosaminyl-1,6-beta-D-glucosamine 1,4'-bisphosphate (R04657, EC 2.7.1.130). Catalysed by tetraacyldisaccharide 4'-kinase: lpxK (Hac_0992).
(7) 2,3,2'3'-Tetrakis(3-hydroxytetradecanoyl)-D-glucosaminyl-1,6-beta-D-glucosamine 1,4'-bisphosphate <=> 3-Deoxy-D-manno-octulosonyl-lipid IV(A). 2,3,2'3'-Tetrakis(3-hydroxytetradecanoyl)-D-glucosaminyl-1,6-beta-D-glucosamine 1,4'-bisphosphate + CMP-3-deoxy-D-manno-octulosonate <=> 3-Deoxy-D-manno-octulosonyl-lipid IV(A) + CMP (R04658, EC 2.4.99.12). Catalysed by 3-deoxy-D-manno-octulosonic-acid transferase: kdtA (Hac_1033).
(8) 3-Deoxy-D-manno-octulosonyl-lipid IV(A) <=> KDO2-lipid IVA. 3-Deoxy-D-manno-octulosonyl-lipid IV(A) + CMP-3-deoxy-D-manno-octulosonate <=> KDO2-lipid IVA + CMP (R05074, EC 2.4.99.13). Catalysed by 3-deoxy-D-manno-octulosonic-acid transferase: kdtA.
(9) KDO2-lipid IVA <=> Lauroyl-KDO2-lipid IV(A). Dodecanoyl-[acyl-carrier protein] + KDO2-lipid IVA <=> Lauroyl-KDO2-lipid IV(A) + Acyl-carrier protein (R05146, EC 2.3.1.241). Catalysed by Kdo2-lipid IVA lauroyltransferase/acyltransferase: Hac_0538.
(10) Lauroyl-KDO2-lipid IV(A) <=> KDO2-lipid A. Reaction R05075. No gene is listed for this step.

Lysine biosynthesis, succinyl-DAP pathway, aspartate => lysine (module M00016, partly present):
(1) L-Aspartate <=> 4-Phospho-L-aspartate. Reaction R00480 (lysC), as in step 1 of module M00018.
(2) 4-Phospho-L-aspartate <=> L-Aspartate 4-semialdehyde. Reaction R02291 (asd), as in step 2 of module M00018.
(3) L-Aspartate 4-semialdehyde <=> (2S,4S)-4-Hydroxy-2,3,4,5-tetrahydrodipicolinate. L-Aspartate 4-semialdehyde + Pyruvate <=> (2S,4S)-4-Hydroxy-2,3,4,5-tetrahydrodipicolinate + H2O (R10147, EC 4.3.3.7). Catalysed by 4-hydroxy-tetrahydrodipicolinate synthase: dapA (Hac_1117).
(4) (2S,4S)-4-Hydroxy-2,3,4,5-tetrahydrodipicolinate <=> 2,3,4,5-Tetrahydrodipicolinate. 2,3,4,5-Tetrahydrodipicolinate + NAD+ + H2O <=> (2S,4S)-4-Hydroxy-2,3,4,5-tetrahydrodipicolinate + NADH + H+ (R04198, EC 1.17.1.8). Catalysed by 4-hydroxy-tetrahydrodipicolinate reductase: dapB (Hac_0897). Alternatively: 2,3,4,5-Tetrahydrodipicolinate + NADP+ + H2O <=> (2S,4S)-4-Hydroxy-2,3,4,5-tetrahydrodipicolinate + NADPH + H+ (R04199, EC 1.17.1.8). Catalysed by 4-hydroxy-tetrahydrodipicolinate reductase: dapB.
(5) 2,3,4,5-Tetrahydrodipicolinate <=> N-Succinyl-2-L-amino-6-oxoheptanedioate. Succinyl-CoA + 2,3,4,5-Tetrahydrodipicolinate + H2O <=> CoA + N-Succinyl-2-L-amino-6-oxoheptanedioate (R04365, EC 2.3.1.117). Catalysed by 2,3,4,5-tetrahydropyridine-2,6-dicarboxylate N-succinyltransferase: dapD (Hac_0734).
(6) N-Succinyl-2-L-amino-6-oxoheptanedioate <=> N-Succinyl-LL-2,6-diaminoheptanedioate. Reaction R04475. No gene is listed for this step.
(7) N-Succinyl-LL-2,6-diaminoheptanedioate <=> LL-2,6-Diaminoheptanedioate. N-Succinyl-LL-2,6-diaminoheptanedioate + H2O <=> Succinate + LL-2,6-Diaminoheptanedioate (R02734, EC 3.5.1.18). Catalysed by succinyl-diaminopimelate desuccinylase: dapE (Hac_1507).
(8) LL-2,6-Diaminoheptanedioate <=> meso-2,6-Diaminoheptanedioate (R02735, EC 5.1.1.7). Catalysed by diaminopimelate epimerase: dapF (Hac_0786).
(9) meso-2,6-Diaminoheptanedioate <=> L-Lysine. meso-2,6-Diaminoheptanedioate <=> L-Lysine + CO2 (R00451, EC 4.1.1.20). Catalysed by diaminopimelate decarboxylase: lysA (Hac_0550).

Pimeloyl-ACP biosynthesis, BioC-BioH pathway, malonyl-ACP => pimeloyl-ACP (module M00572, partly present):
(1) Malonyl-[acyl-carrier protein] <=> Malonyl-[acp] methyl ester. S-Adenosyl-L-methionine + Malonyl-[acyl-carrier protein] <=> S-Adenosyl-L-homocysteine + Malonyl-[acp] methyl ester (R09543, EC 2.1.1.197). Catalysed by malonyl-CoA O-methyltransferase: bioC (Hac_0231).
(2) Malonyl-[acp] methyl ester <=> 3-Ketoglutaryl-[acp] methyl ester. Malonyl-[acp] methyl ester + Malonyl-[acyl-carrier protein] <=> 3-Ketoglutaryl-[acp] methyl ester + CO2 + Acyl-carrier protein (R10115, EC 2.3.1.179). Catalysed by 3-oxoacyl-[acyl-carrier-protein] synthase II: fabF.
(3) 3-Ketoglutaryl-[acp] methyl ester <=> 3-Hydroxyglutaryl-[acp] methyl ester. 3-Ketoglutaryl-[acp] methyl ester + NADPH + H+ <=> 3-Hydroxyglutaryl-[acp] methyl ester + NADP+ (R10116, EC 1.1.1.100). Catalysed by 3-oxoacyl-[acyl-carrier protein] reductase: fabG.
(4) 3-Hydroxyglutaryl-[acp] methyl ester <=> Enoylglutaryl-[acp] methyl ester. 3-Hydroxyglutaryl-[acp] methyl ester <=> Enoylglutaryl-[acp] methyl ester + H2O (R10117, EC 4.2.1.59). Catalysed by 3-hydroxyacyl-[acyl-carrier-protein] dehydratase: fabZ.
(5) Enoylglutaryl-[acp] methyl ester <=> Glutaryl-[acp] methyl ester. Enoylglutaryl-[acp] methyl ester + NADPH + H+ <=> Glutaryl-[acp] methyl ester + NADP+ (R10118, EC 1.3.1.10). Catalysed by enoyl-[acyl-carrier protein] reductase I: fabI.
(6) Glutaryl-[acp] methyl ester <=> 3-Ketopimeloyl-[acp] methyl ester. Glutaryl-[acp] methyl ester + Malonyl-[acyl-carrier protein] <=> 3-Ketopimeloyl-[acp] methyl ester + CO2 + Acyl-carrier protein (R10119, EC 2.3.1.179). Catalysed by 3-oxoacyl-[acyl-carrier-protein] synthase II: fabF.
(7) 3-Ketopimeloyl-[acp] methyl ester <=> 3-Hydroxypimeloyl-[acp] methyl ester. 3-Ketopimeloyl-[acp] methyl ester + NADPH + H+ <=> 3-Hydroxypimeloyl-[acp] methyl ester + NADP+ (R10120, EC 1.1.1.100). Catalysed by 3-oxoacyl-[acyl-carrier protein] reductase: fabG.
(8) 3-Hydroxypimeloyl-[acp] methyl ester <=> Enoylpimeloyl-[acp] methyl ester. 3-Hydroxypimeloyl-[acp] methyl ester <=> Enoylpimeloyl-[acp] methyl ester + H2O (R10121, EC 4.2.1.59). Catalysed by 3-hydroxyacyl-[acyl-carrier-protein] dehydratase: fabZ.
(9) Enoylpimeloyl-[acp] methyl ester <=> Pimeloyl-[acyl-carrier protein] methyl ester. Enoylpimeloyl-[acp] methyl ester + NADPH + H+ <=> Pimeloyl-[acyl-carrier protein] methyl ester + NADP+ (R10122, EC 1.3.1.10). Catalysed by enoyl-[acyl-carrier protein] reductase I: fabI.
(10) Pimeloyl-[acyl-carrier protein] methyl ester <=> Pimeloyl-[acyl-carrier protein]. Reaction R09725. No gene is listed for this step.

Riboflavin biosynthesis, plants and bacteria, GTP => riboflavin/FMN/FAD (module M00125, partly present):
(1) GTP <=> 2,5-Diamino-6-(5-phospho-D-ribosylamino)pyrimidin-4(3H)-one. GTP + 4 H2O <=> Formate + 2,5-Diamino-6-(5-phospho-D-ribosylamino)pyrimidin-4(3H)-one + 2 Orthophosphate (R00425, EC 3.5.4.25). Catalysed by GTP cyclohydrolase II: ribA (Hac_0920); 3,4-dihydroxy 2-butanone 4-phosphate synthase / GTP cyclohydrolase II: ribA (Hac_0924).
(2) 2,5-Diamino-6-(5-phospho-D-ribosylamino)pyrimidin-4(3H)-one <=> 5-Amino-6-(5'-phosphoribosylamino)uracil. 2,5-Diamino-6-(5-phospho-D-ribosylamino)pyrimidin-4(3H)-one + H2O <=> 5-Amino-6-(5'-phosphoribosylamino)uracil + Ammonia (R03459, EC 3.5.4.26). Catalysed by diaminohydroxyphosphoribosylaminopyrimidine deaminase / 5-amino-6-(5-phosphoribosylamino)uracil reductase: ribD (Hac_0079).
(3) 5-Amino-6-(5'-phosphoribosylamino)uracil <=> 5-Amino-6-(5'-phospho-D-ribitylamino)uracil. 5-Amino-6-(5'-phospho-D-ribitylamino)uracil + NADP+ <=> 5-Amino-6-(5'-phosphoribosylamino)uracil + NADPH + H+ (R03458, EC 1.1.1.193). Catalysed by diaminohydroxyphosphoribosylaminopyrimidine deaminase / 5-amino-6-(5-phosphoribosylamino)uracil reductase: ribD.
(4) 5-Amino-6-(5'-phospho-D-ribitylamino)uracil <=> 5-Amino-6-(1-D-ribitylamino)uracil. Reaction R07280. No gene is listed for this step.
(5) New starting compound: D-Ribulose 5-phosphate <=> L-3,4-Dihydroxybutan-2-one 4-phosphate. D-Ribulose 5-phosphate <=> L-3,4-Dihydroxybutan-2-one 4-phosphate + Formate (R07281, EC 4.1.99.12). Catalysed by 3,4-dihydroxy 2-butanone 4-phosphate synthase / GTP cyclohydrolase II: ribA.
(6) 5-Amino-6-(1-D-ribitylamino)uracil + L-3,4-Dihydroxybutan-2-one 4-phosphate <=> 6,7-Dimethyl-8-(D-ribityl)lumazine. 5-Amino-6-(1-D-ribitylamino)uracil + L-3,4-Dihydroxybutan-2-one 4-phosphate <=> 6,7-Dimethyl-8-(D-ribityl)lumazine + 2 H2O + Orthophosphate (R04457, EC 2.5.1.78). Catalysed by 6,7-dimethyl-8-ribityllumazine synthase: ribH (Hac_0255).
(7) 6,7-Dimethyl-8-(D-ribityl)lumazine <=> Riboflavin. 2 6,7-Dimethyl-8-(D-ribityl)lumazine <=> Riboflavin + 5-Amino-6-(1-D-ribitylamino)uracil (R00066, EC 2.5.1.9). Catalysed by riboflavin synthase: ribC (Hac_1681).
(8) Riboflavin <=> FMN. ATP + Riboflavin <=> ADP + FMN (R00549, EC 2.7.1.26). Catalysed by riboflavin kinase / FMN adenylyltransferase: ribC (Hac_0795).
(9) FMN <=> FAD. ATP + FMN <=> Diphosphate + FAD (R00161, EC 2.7.7.2). Catalysed by riboflavin kinase / FMN adenylyltransferase: ribC.

Glycolysis (Embden-Meyerhof pathway), glucose => pyruvate (module M00001, partly present):
(1) alpha-D-Glucose <=> alpha-D-Glucose 6-phosphate. Reaction R01786 (glk), as in step 1 of module M00549.
(2) alpha-D-Glucose 6-phosphate <=> D-Fructose 6-phosphate. Reaction R13199 (pgi), as in step 9 of module M00004.
(3) D-Fructose 6-phosphate <=> D-Fructose 1,6-bisphosphate. Reaction R00756 or R05805. No gene is listed for this step.
(4) D-Fructose 1,6-bisphosphate <=> Glycerone phosphate + D-Glyceraldehyde 3-phosphate. Reaction R01068 (fba), as in step 5 of module M00165.
(5) Glycerone phosphate <=> D-Glyceraldehyde 3-phosphate. Reaction R01015 (tim), as in step 4 of module M00165.
(6) D-Glyceraldehyde 3-phosphate <=> 3-Phospho-D-glyceroyl phosphate. Reaction R01061 (gap, gapA), as in step 3 of module M00165.
(7) 3-Phospho-D-glyceroyl phosphate <=> 3-Phospho-D-glycerate. Reaction R01512 (pgk), as in step 2 of module M00165.
(8) 3-Phospho-D-glycerate <=> 2-Phospho-D-glycerate. 2-Phospho-D-glycerate <=> 3-Phospho-D-glycerate (R01518, EC 5.4.2.12). Catalysed by 2,3-bisphosphoglycerate-independent phosphoglycerate mutase: pgm (Hac_1059).
(9) 2-Phospho-D-glycerate <=> Phosphoenolpyruvate. 2-Phospho-D-glycerate <=> Phosphoenolpyruvate + H2O (R00658, EC 4.2.1.11). Catalysed by enolase 1/2/3: eno (Hac_0337).
(10) Phosphoenolpyruvate <=> Pyruvate. Reaction R00200. No gene is listed for this step.

C5 isoprenoid biosynthesis, non-mevalonate pathway (module M00096, partly present):
(1) D-Glyceraldehyde 3-phosphate + Pyruvate <=> 1-Deoxy-D-xylulose 5-phosphate. Pyruvate + D-Glyceraldehyde 3-phosphate <=> 1-Deoxy-D-xylulose 5-phosphate + CO2 (R05636, EC 2.2.1.7). Catalysed by 1-deoxy-D-xylulose-5-phosphate synthase: dxs (Hac_0968).
(2) 1-Deoxy-D-xylulose 5-phosphate <=> 2-C-Methyl-D-erythritol 4-phosphate. 2-C-Methyl-D-erythritol 4-phosphate + NADP+ <=> 1-Deoxy-D-xylulose 5-phosphate + NADPH + H+ (R05688, EC 1.1.1.267). Catalysed by 1-deoxy-D-xylulose-5-phosphate reductoisomerase: dxr_fragment_2 (Hac_1502).
(3) 2-C-Methyl-D-erythritol 4-phosphate <=> 4-(Cytidine 5'-diphospho)-2-C-methyl-D-erythritol. 2-C-Methyl-D-erythritol 4-phosphate + CTP <=> 4-(Cytidine 5'-diphospho)-2-C-methyl-D-erythritol + Diphosphate (R05633, EC 2.7.7.60). Catalysed by 2-C-methyl-D-erythritol 4-phosphate cytidylyltransferase / 2-C-methyl-D-erythritol 2,4-cyclodiphosphate synthase: ispD (Hac_1124).
(4) 4-(Cytidine 5'-diphospho)-2-C-methyl-D-erythritol <=> 2-Phospho-4-(cytidine 5'-diphospho)-2-C-methyl-D-erythritol. 4-(Cytidine 5'-diphospho)-2-C-methyl-D-erythritol + ATP <=> 2-Phospho-4-(cytidine 5'-diphospho)-2-C-methyl-D-erythritol + ADP (R05634, EC 2.7.1.148). Catalysed by 4-diphosphocytidyl-2-C-methyl-D-erythritol kinase: ipk (Hac_0175).
(5) 2-Phospho-4-(cytidine 5'-diphospho)-2-C-methyl-D-erythritol <=> 2-C-Methyl-D-erythritol 2,4-cyclodiphosphate. 2-Phospho-4-(cytidine 5'-diphospho)-2-C-methyl-D-erythritol <=> 2-C-Methyl-D-erythritol 2,4-cyclodiphosphate + CMP (R05637, EC 4.6.1.12). Catalysed by 2-C-methyl-D-erythritol 4-phosphate cytidylyltransferase / 2-C-methyl-D-erythritol 2,4-cyclodiphosphate synthase: ispD.
(6) 2-C-Methyl-D-erythritol 2,4-cyclodiphosphate <=> 1-Hydroxy-2-methyl-2-butenyl 4-diphosphate. 2-C-Methyl-D-erythritol 2,4-cyclodiphosphate + 2 Reduced ferredoxin <=> 1-Hydroxy-2-methyl-2-butenyl 4-diphosphate + H2O + 2 Oxidized ferredoxin (R08689, EC 1.17.7.1). Catalysed by (E)-4-hydroxy-3-methylbut-2-enyl-diphosphate synthase: gcpE (Hac_0735). Alternatively: 1-Hydroxy-2-methyl-2-butenyl 4-diphosphate + H2O + Oxidized flavodoxin <=> 2-C-Methyl-D-erythritol 2,4-cyclodiphosphate + Reduced flavodoxin (R10859, EC 1.17.7.3). Catalysed by (E)-4-hydroxy-3-methylbut-2-enyl-diphosphate synthase: gcpE.
(7) 1-Hydroxy-2-methyl-2-butenyl 4-diphosphate <=> Isopentenyl diphosphate. 1-Hydroxy-2-methyl-2-butenyl 4-diphosphate + 2 Reduced ferredoxin + 2 H+ <=> Isopentenyl diphosphate + 2 Oxidized ferredoxin + H2O (R05884, EC 1.17.7.4). Catalysed by 4-hydroxy-3-methylbut-2-en-1-yl diphosphate reductase: lytB (Hac_0458).
(8) Isopentenyl diphosphate <=> Dimethylallyl diphosphate. Reaction R01123. No gene is listed for this step.

Valine/isoleucine biosynthesis, pyruvate => valine / 2-oxobutanoate => isoleucine (module M00019, partly present):
(1) Pyruvate <=> (S)-2-Acetolactate. Reaction R00226. No gene is listed for this step.
(2) (S)-2-Acetolactate <=> 3-Hydroxy-3-methyl-2-oxobutanoic acid (R05071, EC 1.1.1.86). Catalysed by ketol-acid reductoisomerase: ilvC (Hac_0990).
(3) 3-Hydroxy-3-methyl-2-oxobutanoic acid => (R)-2,3-Dihydroxy-3-methylbutanoate. (R)-2,3-Dihydroxy-3-methylbutanoate + NADP+ <=> 3-Hydroxy-3-methyl-2-oxobutanoic acid + NADPH + H+ (R04440, EC 1.1.1.86). Catalysed by ketol-acid reductoisomerase: ilvC.
  Alternative to steps 2-3: (S)-2-Acetolactate => (R)-2,3-Dihydroxy-3-methylbutanoate. (R)-2,3-Dihydroxy-3-methylbutanoate + NADP+ <=> (S)-2-Acetolactate + NADPH + H+ (R04439, EC 1.1.1.86). Catalysed by ketol-acid reductoisomerase: ilvC.
(4) (R)-2,3-Dihydroxy-3-methylbutanoate <=> 3-Methyl-2-oxobutanoic acid. Reaction R04441. No gene is listed for this step.
(5) 3-Methyl-2-oxobutanoic acid <=> L-Valine. L-Valine + 2-Oxoglutarate <=> 3-Methyl-2-oxobutanoic acid + L-Glutamate (R01214, EC 2.6.1.42). Catalysed by branched-chain amino acid aminotransferase: ilvE (Hac_1717).
(6) New starting compound: 2-Oxobutanoate <=> (S)-2-Aceto-2-hydroxybutanoate. Reaction R08648. No gene is listed for this step.
(7) (S)-2-Aceto-2-hydroxybutanoate <=> (R)-3-Hydroxy-3-methyl-2-oxopentanoate (R05069, EC 1.1.1.86). Catalysed by ketol-acid reductoisomerase: ilvC.
